One subsystem of KBase model GCF_000828975.1, a genome-scale metabolic model of Burkholderiales bacterium GJ-E10: 19 reactions and 17 genes.
The model file names no subsystems; reactions are grouped by the subsystem or pathway that their identifiers have in BiGG, VMH, KEGG or MetaCyc, so a group may be only a fragment of its pathway.

1. ATP:shikimate 3-phosphotransferase, EC 2.7.1.71
   ATP + Shikimate ⇌ ADP + H+ + 3-phosphoshikimate  (cytosol)
   Genes: E1O_RS15185

2. Phosphoenolpyruvate:3-phosphoshikimate 5-O-(1-carboxyvinyl)-transferase, EC 2.5.1.19
   Phosphoenolpyruvate + 3-phosphoshikimate ⇌ Phosphate + 5-O--1-Carboxyvinyl-3-phosphoshikimate  (cytosol)
   Genes: E1O_RS10320

3. 5-O-(1-Carboxyvinyl)-3-phosphoshikimate phosphate-lyase (chorismate-forming), EC 4.2.3.5
   5-O--1-Carboxyvinyl-3-phosphoshikimate → Phosphate + Chorismate  (cytosol)
   Genes: E1O_RS04665

4. Chorismate pyruvate-lyase (amino-accepting), EC 4.1.3.27
   L-Glutamine + Chorismate → Pyruvate + L-Glutamate + H+ + Anthranilate  (cytosol)
   Genes: E1O_RS01605 and E1O_RS01480

5. N-(5-Phospho-D-ribosyl)anthranilate:pyrophosphate phosphoribosyl-transferase, EC 2.4.2.18
   Anthranilate + PRPP → PPi + H+ + N-5-phosphoribosyl-anthranilate  (cytosol)
   Genes: E1O_RS01475

6. N-(5-Phospho-beta-D-ribosyl)anthranilate ketol-isomerase, EC 5.3.1.24
   N-5-phosphoribosyl-anthranilate ⇌ 1-(2-carboxyphenylamino)-1-deoxyribulose 5-phosphate  (cytosol)
   Genes: E1O_RS04700

7. 1-(2-Carboxyphenylamino)-1-deoxy-D-ribulose-5-phosphate carboxy-lyase(cyclizing), EC 4.1.1.48
   H+ + 1-(2-carboxyphenylamino)-1-deoxyribulose 5-phosphate → H2O + CO2 + Indoleglycerol phosphate  (cytosol)
   Genes: E1O_RS01470

8. (1S,2R)-1-C-(indol-3-yl)glycerol 3-phosphate D-glyceraldehyde-3-phosphate-lyase, EC 4.1.2.8, 4.2.1.20
   Indoleglycerol phosphate ⇌ Glyceraldehyde3-phosphate + indol  (cytosol)
   Genes: E1O_RS04710 and E1O_RS04705

9. L-serine hydro-lyase (adding indole; L-tryptophan-forming), EC 4.2.1.122, 4.2.1.20
   L-Serine + indol → H2O + L-Tryptophan  (cytosol)
   Genes: E1O_RS04710 and E1O_RS04705

10. chorismate pyruvate-lyase (amino-accepting; anthranilate-forming), EC 4.1.3.27
   NH3 + Chorismate → H2O + Pyruvate + H+ + Anthranilate  (cytosol)
   Genes: E1O_RS01480 and E1O_RS01605

11. Chorismate pyruvatemutase, EC 5.4.99.5
   Chorismate → Prephenate  (cytosol)

12. Prephenate:NAD+ oxidoreductase(decarboxylating), EC 1.3.1.12
   NAD + Prephenate → NADH + CO2 + p-hydroxyphenylpyruvate  (cytosol)
   Genes: E1O_RS10325

13. Prephenate:NADP+ oxidoreductase(decarboxylating), EC 1.3.1.13
   NADP + Prephenate → NADPH + CO2 + p-hydroxyphenylpyruvate  (cytosol)
   Genes: E1O_RS10325

14. prephenate hydro-lyase (decarboxylating; phenylpyruvate-forming), EC 4.2.1.51, 4.2.1.91
   H+ + Prephenate → H2O + CO2 + Phenylpyruvate  (cytosol)
   Genes: E1O_RS10335

15. L-arogenate:2-oxoglutarate aminotransferase, EC 2.6.1.57, 2.6.1.78
   Oxaloacetate + Pretyrosine ⇌ L-Aspartate + Prephenate  (cytosol)
   Genes: E1O_RS10330

16. Shikimate:NADP+ 3-oxidoreductase, EC 1.1.1.25, 1.1.1.282
   NADP + Shikimate ⇌ NADPH + H+ + 3-Dehydroshikimate  (cytosol)
   Genes: E1O_RS00055

17. Phosphoenolpyruvate:D-erythrose-4-phosphate C-(1-carboxyvinyl)transferase (phosphate hydrolysing, 2-carboxy-2-oxoethyl-forming), EC 2.5.1.54, 4.1.2.15
   H2O + Phosphoenolpyruvate + D-Erythrose4-phosphate → Phosphate + DAHP  (cytosol)
   Genes: E1O_RS11490

18. 2-Dehydro-3-deoxy-D-arabino-heptonate 7-phosphate phosphate-lyase (cyclyzing), EC 4.2.3.4
   DAHP → Phosphate + 5-Dehydroquinate  (cytosol)
   Genes: E1O_RS15190

19. 3-Dehydroquinate hydro-lyase, EC 4.2.1.10
   5-Dehydroquinate → H2O + 3-Dehydroshikimate  (cytosol)
   Genes: E1O_RS00030

Genes: E1O_RS04710, E1O_RS04705, E1O_RS15185, E1O_RS10325, E1O_RS15190, E1O_RS01605, E1O_RS01480, E1O_RS00055, E1O_RS10335, E1O_RS04665, E1O_RS10330, E1O_RS04700, E1O_RS01475, E1O_RS10320, E1O_RS00030, E1O_RS11490, E1O_RS01470

Subsystem: Phenylalanine, tyrosine and tryptophan biosynthesis